Lactobacillus jensenii 27-2-CHN (Tjmoutinho/Lactobacillus): alpha-Linolenic acid metabolism
Organism: Lactobacillus jensenii
3 reactions and 1 gene.
The model file names no subsystems; reactions are grouped by the subsystem or pathway that their identifiers have in BiGG, VMH, KEGG or MetaCyc, so a group may be only a fragment of its pathway.

- NAD + 3-Hydroxy-OPC8-CoA ⇌ NADH + H+ + 3-Oxo-OPC8-CoA in the cytosol. rxn07680 (EC 1.1.1.211, 1.1.1.35), encoded by 575606_._3_._peg_._1386.
- NAD + 3-Hydroxy-OPC4-CoA ⇌ NADH + H+ + 3-Oxo-OPC4-CoA in the cytosol. rxn07688 (EC 1.1.1.211, 1.1.1.35), encoded by 575606_._3_._peg_._1386.
- NAD + 3-Hydroxy-OPC6-CoA ⇌ NADH + H+ + 3-Oxo-OPC6-CoA in the cytosol. rxn07684 (EC 1.1.1.211, 1.1.1.35), encoded by 575606_._3_._peg_._1386.